# Two-component system - Limosilactobacillus reuteri subsp. reuteri DSM 20016
KEGG pathway lre02020
Organism: Limosilactobacillus reuteri subsp. reuteri DSM 20016 (Prokaryotes > Bacteria > Bacilli > Limosilactobacillus)
Projected from a reference pathway through KEGG orthologs, so not all of it need apply to this organism.
Class: Environmental Information Processing > Signal transduction

Two-component signal transduction systems enable bacteria to sense, respond, and adapt to changes in their environment or in their intracellular state. Each two-component system consists of a sensor protein-histidine kinase (HK) and a response regulator (RR). In the prototypical two-component pathway, the sensor HK phosphorylates its own conserved His residue in response to a signal(s) in the environment. Subsequently, the phosphoryl group of HK is transferred onto a specific Asp residue on the RR. The activated RR can then effect changes in cellular physiology, often by regulating gene expression. Two-component pathways thus often enable cells to sense and respond to stimuli by inducing changes in transcription.

## Interactions and regulation (reference wiring, genes placed by orthology)
- Key: -> activation, -| inhibition, => induced expression, =| repressed expression, --- binding, -+- dissociation, ..> indirect effect, -/- lost interaction, ... state change.
- Lreu_0020 [vicK] -> Lreu_0019 [vicR] (phosphorylation)
- Lreu_0898 [nreC] => Lreu_0898 [nreC]
- Bacitracin is linked to the complex of Lreu_1790 [braE] + Lreu_1789 [braD] (relation type not given)
- Lreu_1227 [arlS] -> Lreu_1228 [arlR] (phosphorylation)
- Lreu_0903 [lytS] -> Lreu_0904 [lytT] (phosphorylation)
- Lreu_0904 [lytT] => Lreu_0905 [lrgA]; Lreu_0906 [lrgB]
- Lreu_0424 [glnL] => Lreu_0246 [glsA]/Lreu_1254 [glsA]
- Lreu_1790 [braE] -> Lreu_1788 [braS]
- Lreu_1788 [braS] -> Lreu_1787 [braR] (phosphorylation)
- Lreu_1787 [braR] => Lreu_1789 [braD]; Lreu_1790 [braE]

## Genes
- Lreu_1569: putative two component transcriptional regulator, winged helix family [K07658]
- Lreu_1568: phosphate ABC transporter substrate-binding protein, PhoT family [K02040]
- Lreu_0024: peptidase S1 and S6, chymotrypsin/Hap [K04771; EC 3.4.21.107]
- Lreu_0020: PAS/PAC sensor signal transduction histidine kinase [K07652; EC 2.7.13.3]
- Lreu_0019: two component transcriptional regulator, winged helix family [K07668]
- Lreu_0001: chromosomal replication initiator protein DnaA [K02313]
- Lreu_1790: hypothetical protein [K19084]
- Lreu_1789: ABC transporter related [K19083]
- Lreu_1788: integral membrane sensor signal transduction histidine kinase [K19081; EC 2.7.13.3]
- Lreu_1787: two component transcriptional regulator, winged helix family [K19082]
- Lreu_0252: D-alanine-activating enzyme [K03367; EC 6.1.1.13]
- Lreu_0251: membrane bound O-acyl transferase, MBOAT family protein [K03739]
- Lreu_0250: D-alanyl carrier protein [K14188; EC 6.1.1.13]
- Lreu_0249: DltD, C-terminal domain protein [K03740]
- Lreu_1522: protein of unknown function DUF470 [K14205; EC 2.3.2.3]
- Lreu_1227: integral membrane sensor signal transduction histidine kinase [K18940; EC 2.7.13.3]
- Lreu_1228: two component transcriptional regulator, winged helix family [K18941]
- Lreu_0903: signal transduction histidine kinase, LytS [K07704; EC 2.7.13.3]
- Lreu_0904: two component transcriptional regulator, LytTR family [K07705]
- Lreu_0905: LrgA family protein [K05338]
- Lreu_0906: LrgB family protein [K05339]
- Lreu_0898: two component transcriptional regulator, LuxR family [K07696]
- Lreu_1202: L-glutamine synthetase [K01915; EC 6.3.1.2]
- Lreu_0052: acetyl-CoA acetyltransferase [K00626; EC 2.3.1.9]
- Lreu_0424: response regulator receiver protein [K07719]
- Lreu_0246: Glutaminase [K01425; EC 3.5.1.2]
- Lreu_1254: L-glutaminase [K01425; EC 3.5.1.2]
- Lreu_1750: transcriptional regulator, AraC family [K07720]
- Lreu_0505: cytochrome bd quinol oxidase subunit 1 apoprotein [K00425; EC 7.1.1.7]
- Lreu_0506: cytochrome bd quinol oxidase subunit 2 apoprotein [K00426; EC 7.1.1.7]
- Lreu_0240: protein tyrosine phosphatase [K25307; EC 3.1.3.48]
- Lreu_1579: protein tyrosine phosphatase [K25307; EC 3.1.3.48]
- Lreu_1389: UDP-N-Acetylglucosamine 2-epimerase [K01791; EC 5.1.3.14]
- Lreu_0312: UDP-N-Acetylglucosamine 2-epimerase [K01791; EC 5.1.3.14]
